Lactobacillus_SEED_model (SystemsBioinformatics/pub-data): Glutathione metabolism
Organism: Lactiplantibacillus plantarum WCFS1
5 reactions and 6 genes.
The model file names no subsystems; reactions are grouped by the subsystem or pathway that their identifiers have in BiGG, VMH, KEGG or MetaCyc, so a group may be only a fragment of its pathway.

reaction | equation | compartment | EC | gene rule | PMID
R_rxn00650_c0: L cysteinylglycine dipeptidase | H2O + Cys-Gly ⇌ Glycine + L-Cysteine | cytosol_0 | 3.4.11.1, 3.4.11.2, 3.4.11.23 | lp_0257 or lp_1595 | -
R_rxn00351_c0: gamma L glutamyl L cysteine glycine ligase ADP forming | ATP + Glycine + gamma-Glutamylcysteine → H+ + ADP + Phosphate + GSH | cytosol_0 | 6.3.2.3 | lp_2324 or lp_2336 | -
R_rxn00205_c0: glutathione hydrogen peroxide oxidoreductase | 2 GSH + H2O2 → 2 H2O + Oxidized glutathione | cytosol_0 | 1.11.1.9 | lp_0220 or lp_0220 | -
R_rxn06060_c0: Thiosulfate thiol sulfurtransferase | 2 GSH + H2S2O3 ⇌ H+ + H2S + Sulfite + Oxidized glutathione | cytosol_0 | 2.8.1.3 | lp_2180 | -
R_rxn00646_c0: L glutamate L cysteine gamma ligase ADP forming | ATP + L-Glutamate + L-Cysteine → H+ + gamma-Glutamylcysteine + ADP + Phosphate | cytosol_0 | 6.3.2.2 | lp_2324 or lp_2336 | -